Achromobacter xylosoxidans JMCD_G1432 (cristalzucsd/Achromobacter_xylosoxidans): Glutamate metabolism
Organism: Achromobacter xylosoxidans
6 reactions and 12 genes.
The model file names no subsystems; reactions are grouped by the subsystem or pathway that their identifiers have in BiGG, VMH, KEGG or MetaCyc, so a group may be only a fragment of its pathway.

- H2O + L-Glutamine -> Ammonium + L-Glutamate in the periplasm. Glutaminase (EC 6.3.5.2, 4.3.3.6, 6.3.5.5, 1.4.7.1, 6.3.5.4, 3.5.1.2, 6.3.4.2, 1.4.1.13, 3.5.1.38), encoded by (fig|222.466.peg.737 and fig|222.466.peg.736) or fig|222.466.peg.6281 or fig|222.466.peg.6700 or fig|222.466.peg.4212 or fig|222.466.peg.2675 or fig|222.466.peg.2673 or fig|222.466.peg.1957.
- L-Glutamine + H2O -> Ammonium + L-Glutamate in the cytoplasm. Glutaminase (EC 6.3.5.2, 4.3.3.6, 6.3.5.5, 1.4.7.1, 6.3.5.4, 3.5.1.2, 6.3.4.2, 1.4.1.13, 3.5.1.38), encoded by (fig|222.466.peg.737 and fig|222.466.peg.736) or fig|222.466.peg.6281 or fig|222.466.peg.6700 or fig|222.466.peg.4212 or fig|222.466.peg.2675 or fig|222.466.peg.2673 or fig|222.466.peg.1957.
- H+ + L-Glutamate -> 4-Aminobutanoate + CO2 in the cytoplasm. Glutamate Decarboxylase (EC 4.1.1.15), encoded by fig|222.466.peg.6540.
- Nicotinamide adenine dinucleotide phosphate + L-Glutamate + H2O <-> 2-Oxoglutarate + H+ + Ammonium + Nicotinamide adenine dinucleotide phosphate - reduced in the cytoplasm. Glutamate dehydrogenase (NADP) (EC 1.4.1.13, 1.4.1.3, 1.4.1.4), encoded by fig|222.466.peg.1362 or fig|222.466.peg.5363 or (fig|222.466.peg.737 and fig|222.466.peg.736).
- 2-Oxoglutarate + H+ + L-Glutamine + Nicotinamide adenine dinucleotide phosphate - reduced -> Nicotinamide adenine dinucleotide phosphate + 2 L-Glutamate in the cytoplasm. Glutamate synthase (NADPH) (EC 1.4.1.13), encoded by fig|222.466.peg.737 and fig|222.466.peg.736.
- Ammonium + ATP + L-Glutamate -> H+ + ADP + Phosphate + L-Glutamine in the cytoplasm. Glutamine synthetase (EC 6.3.1.2), encoded by fig|222.466.peg.5151.

Genes: fig|222.466.peg.737, fig|222.466.peg.736, fig|222.466.peg.6281, fig|222.466.peg.6700, fig|222.466.peg.4212, fig|222.466.peg.2675, fig|222.466.peg.2673, fig|222.466.peg.1957, fig|222.466.peg.6540, fig|222.466.peg.1362, fig|222.466.peg.5363, fig|222.466.peg.5151